A KEGG organism pathway
Organism: Synechocystis sp. PCC 6803 (Prokaryotes > Bacteria > Cyanobacteriota > Synechocystis)
Projected from a reference pathway through KEGG orthologs, so not all of it need apply to this organism.

## Reaction sequence 1
(1) CO2 + D-Ribulose 1,5-bisphosphate => 3-Phospho-D-glycerate. D-Ribulose 1,5-bisphosphate + CO2 + H2O <=> 2 3-Phospho-D-glycerate (R00024, EC 4.1.1.39). Catalysed by ribulose-bisphosphate carboxylase large chain: rbcL (slr0009); ribulose-bisphosphate carboxylase small chain: rbcS (slr0012).
(2) 3-Phospho-D-glycerate <=> 3-Phospho-D-glyceroyl phosphate. ATP + 3-Phospho-D-glycerate <=> ADP + 3-Phospho-D-glyceroyl phosphate (R01512, EC 2.7.2.3). Catalysed by phosphoglycerate kinase: pgk (slr0394).
(3) 3-Phospho-D-glyceroyl phosphate <=> D-Glyceraldehyde 3-phosphate. D-Glyceraldehyde 3-phosphate + Orthophosphate + NAD+ <=> 3-Phospho-D-glyceroyl phosphate + NADH + H+ (R01061, EC 1.2.1.12, 1.2.1.59). Catalysed by glyceraldehyde 3-phosphate dehydrogenase (phosphorylating): gap1 (slr0884); glyceraldehyde-3-phosphate dehydrogenase (NAD(P)+) (phosphorylating): gap2 (sll1342). Alternatively: D-Glyceraldehyde 3-phosphate + Orthophosphate + NADP+ <=> 3-Phospho-D-glyceroyl phosphate + NADPH + H+ (R01063, EC 1.2.1.59). Catalysed by glyceraldehyde-3-phosphate dehydrogenase (NAD(P)+) (phosphorylating): gap2.
(4) D-Glyceraldehyde 3-phosphate <=> Glycerone phosphate (R01015, EC 5.3.1.1). Catalysed by triosephosphate isomerase (TIM): tpi (slr0783).
(5) D-Glyceraldehyde 3-phosphate + Glycerone phosphate <=> D-Fructose 1,6-bisphosphate. D-Fructose 1,6-bisphosphate <=> Glycerone phosphate + D-Glyceraldehyde 3-phosphate (R01068, EC 4.1.2.13). Catalysed by fructose-bisphosphate aldolase, class I: fda (slr0943); fructose-bisphosphate aldolase, class II: cbbA (sll0018).
(6) D-Fructose 1,6-bisphosphate => D-Fructose 6-phosphate. D-Fructose 1,6-bisphosphate + H2O <=> D-Fructose 6-phosphate + Orthophosphate (R00762, EC 3.1.3.11). Catalysed by fructose-1,6-bisphosphatase I: fbp (slr0952); fructose-1,6-bisphosphatase II / sedoheptulose-1,7-bisphosphatase: glpX (slr2094).
(7) D-Fructose 6-phosphate + D-Glyceraldehyde 3-phosphate <=> D-Erythrose 4-phosphate + D-Xylulose 5-phosphate (R01067, EC 2.2.1.1). Catalysed by transketolase: tktA (sll1070).
(8) D-Erythrose 4-phosphate + Glycerone phosphate => Sedoheptulose 1,7-bisphosphate. Sedoheptulose 1,7-bisphosphate <=> Glycerone phosphate + D-Erythrose 4-phosphate (R01829, EC 4.1.2.13). Catalysed by fructose-bisphosphate aldolase, class I: fda; fructose-bisphosphate aldolase, class II: cbbA.
(9) From the product of step 7: D-Erythrose 4-phosphate + D-Fructose 6-phosphate <=> Sedoheptulose 7-phosphate + D-Glyceraldehyde 3-phosphate. Sedoheptulose 7-phosphate + D-Glyceraldehyde 3-phosphate <=> D-Erythrose 4-phosphate + D-Fructose 6-phosphate (R08575, EC 2.2.1.2). Catalysed by transaldolase: talB (slr1793).
(10) From the product of step 8: Sedoheptulose 1,7-bisphosphate => Sedoheptulose 7-phosphate. Sedoheptulose 1,7-bisphosphate + H2O <=> Sedoheptulose 7-phosphate + Orthophosphate (R01845, EC 3.1.3.11, 3.1.3.37). Catalysed by fructose-1,6-bisphosphatase II / sedoheptulose-1,7-bisphosphatase: glpX.
(11) Sedoheptulose 7-phosphate + D-Glyceraldehyde 3-phosphate <=> D-Ribose 5-phosphate + D-Xylulose 5-phosphate (R01641, EC 2.2.1.1). Catalysed by transketolase: tktA.
(12) D-Ribose 5-phosphate <=> D-Ribulose 5-phosphate (R01056, EC 5.3.1.6). Catalysed by ribose 5-phosphate isomerase A: rpiA (slr0194); ribose 5-phosphate isomerase B: rpiB (ssl2153).
(13) From the product of step 11: D-Xylulose 5-phosphate <=> D-Ribulose 5-phosphate. D-Ribulose 5-phosphate <=> D-Xylulose 5-phosphate (R01529, EC 5.1.3.1). Catalysed by ribulose-phosphate 3-epimerase: cfxE (sll0807).
(14) D-Ribulose 5-phosphate => D-Ribulose 1,5-bisphosphate. ATP + D-Ribulose 5-phosphate <=> ADP + D-Ribulose 1,5-bisphosphate (R01523, EC 2.7.1.19). Catalysed by phosphoribulokinase: prk (sll1525).

## Reaction sequence 2
(1) beta-D-Glucose 6-phosphate => D-Glucono-1,5-lactone 6-phosphate. beta-D-Glucose 6-phosphate + NADP+ <=> D-Glucono-1,5-lactone 6-phosphate + NADPH + H+ (R02736, EC 1.1.1.363, 1.1.1.49). Catalysed by glucose-6-phosphate 1-dehydrogenase: zwf (slr1843). Alternatively: beta-D-Glucose 6-phosphate + NAD+ <=> D-Glucono-1,5-lactone 6-phosphate + NADH + H+ (R10907, EC 1.1.1.363). Catalysed by glucose-6-phosphate 1-dehydrogenase: zwf.
(2) D-Glucono-1,5-lactone 6-phosphate => 6-Phospho-D-gluconate. D-Glucono-1,5-lactone 6-phosphate + H2O <=> 6-Phospho-D-gluconate (R02035, EC 3.1.1.31). Catalysed by 6-phosphogluconolactonase: devB (sll1479).
(3) 6-Phospho-D-gluconate => D-Ribulose 5-phosphate. 6-Phospho-D-gluconate + NADP+ <=> D-Ribulose 5-phosphate + CO2 + NADPH + H+ (R01528, EC 1.1.1.44). Catalysed by 6-phosphogluconate dehydrogenase: gnd (sll0329). Alternatively: 6-Phospho-D-gluconate + NAD+ <=> D-Ribulose 5-phosphate + CO2 + NADH + H+ (R10221, EC 1.1.1.343). Catalysed by 6-phosphogluconate dehydrogenase: gnd.
(4) D-Ribulose 5-phosphate <=> D-Xylulose 5-phosphate. Reaction R01529 (cfxE), as in step 13 of reaction sequence 1.
(5) From the product of step 3: D-Ribulose 5-phosphate <=> D-Ribose 5-phosphate. Reaction R01056 (rpiA, rpiB), as in step 12 of reaction sequence 1.
(6) D-Ribose 5-phosphate + D-Xylulose 5-phosphate <=> Sedoheptulose 7-phosphate + D-Glyceraldehyde 3-phosphate. Reaction R01641 (tktA), as in step 11 of reaction sequence 1.
(7) Sedoheptulose 7-phosphate + D-Glyceraldehyde 3-phosphate <=> D-Erythrose 4-phosphate + D-Fructose 6-phosphate. Reaction R08575 (talB), as in step 9 of reaction sequence 1.
(8) D-Erythrose 4-phosphate + D-Xylulose 5-phosphate <=> D-Fructose 6-phosphate + D-Glyceraldehyde 3-phosphate. Reaction R01067 (tktA), as in step 7 of reaction sequence 1.
(9) D-Fructose 6-phosphate <=> alpha-D-Glucose 6-phosphate. alpha-D-Glucose 6-phosphate <=> D-Fructose 6-phosphate (R13199, EC 5.3.1.9). Catalysed by glucose-6-phosphate isomerase: pgi (slr1349).
(10) alpha-D-Glucose 6-phosphate <=> beta-D-Glucose 6-phosphate (R02739, EC 5.3.1.9). Catalysed by glucose-6-phosphate isomerase: pgi.

## Reaction sequence 3
(1) alpha-D-Glucose => alpha-D-Glucose 6-phosphate. ATP + alpha-D-Glucose <=> ADP + alpha-D-Glucose 6-phosphate (R01786, EC 2.7.1.2). Catalysed by glucokinase: glk (sll0593); glucokinase: xylR (slr0329).
(2) alpha-D-Glucose 6-phosphate <=> D-Fructose 6-phosphate. Reaction R13199 (pgi), as in step 9 of reaction sequence 2.
(3) D-Fructose 6-phosphate => D-Fructose 1,6-bisphosphate. ATP + D-Fructose 6-phosphate <=> ADP + D-Fructose 1,6-bisphosphate (R00756, EC 2.7.1.11). Catalysed by ATP-dependent phosphofructokinase / diphosphate-dependent phosphofructokinase: pfkA (sll0745), pfkA (sll1196).
(4) D-Fructose 1,6-bisphosphate <=> Glycerone phosphate + D-Glyceraldehyde 3-phosphate. Reaction R01068 (fda, cbbA), as in step 5 of reaction sequence 1.
(5) Glycerone phosphate <=> D-Glyceraldehyde 3-phosphate. Reaction R01015 (tpi), as in step 4 of reaction sequence 1.
(6) D-Glyceraldehyde 3-phosphate <=> 3-Phospho-D-glyceroyl phosphate. Reaction R01061 (gap1, gap2), as in step 3 of reaction sequence 1. Alternatively: Reaction R01063 (gap2), as in step 3 of reaction sequence 1.
(7) 3-Phospho-D-glyceroyl phosphate <=> 3-Phospho-D-glycerate. Reaction R01512 (pgk), as in step 2 of reaction sequence 1.
(8) 3-Phospho-D-glycerate <=> 2-Phospho-D-glycerate. 2-Phospho-D-glycerate <=> 3-Phospho-D-glycerate (R01518, EC 5.4.2.12). Catalysed by 2,3-bisphosphoglycerate-independent phosphoglycerate mutase: yibO (slr1945).
(9) 2-Phospho-D-glycerate <=> Phosphoenolpyruvate. 2-Phospho-D-glycerate <=> Phosphoenolpyruvate + H2O (R00658, EC 4.2.1.11). Catalysed by enolase 1/2/3: eno (slr0752).
(10) Phosphoenolpyruvate => Pyruvate. ATP + Pyruvate <=> ADP + Phosphoenolpyruvate (R00200, EC 2.7.1.40). Catalysed by pyruvate kinase: pykF (sll0587), pykF (sll1275).

## Reaction sequence 4
(1) Glycine + Lipoylprotein <=> [Protein]-S8-aminomethyldihydrolipoyllysine + CO2 (R03425, EC 1.4.4.2). Catalysed by glycine cleavage system P protein (glycine dehydrogenase): gcvP (slr0293).
(2) [Protein]-S8-aminomethyldihydrolipoyllysine + Tetrahydrofolate <=> Dihydrolipoylprotein + 5,10-Methylenetetrahydrofolate + Ammonia (R04125, EC 2.1.2.10). Catalysed by glycine cleavage system T protein (aminomethyltransferase): gcvT (sll0171).
(3) Dihydrolipoylprotein => Lipoylprotein. Dihydrolipoylprotein + NAD+ <=> Lipoylprotein + NADH + H+ (R03815, EC 1.8.1.4). Catalysed by dihydrolipoyl dehydrogenase: phdD (slr1096).
(4) From the substrate of step 2: Glycine + Tetrahydrofolate => Ammonia + 5,10-Methylenetetrahydrofolate. Glycine + Tetrahydrofolate + NAD+ <=> 5,10-Methylenetetrahydrofolate + Ammonia + CO2 + NADH + H+ (R01221, EC 1.4.1.27). Catalysed by glycine cleavage system P protein (glycine dehydrogenase): gcvP; dihydrolipoyl dehydrogenase: phdD; glycine cleavage system T protein (aminomethyltransferase): gcvT; glycine cleavage system H protein: gcvH (slr0879).

## Reaction sequence 5
(1) Oxaloacetate + Acetyl-CoA <=> Citrate. Citrate + CoA <=> Acetyl-CoA + H2O + Oxaloacetate (R00351, EC 2.3.3.1, 2.3.3.5). Catalysed by citrate synthase: gltA (sll0401).
(2) Citrate => Isocitrate. Citrate <=> cis-Aconitate + H2O (R01325, EC 4.2.1.3). Catalysed by aconitate hydratase 2 / 2-methylisocitrate dehydratase: slr0665. Then: Isocitrate <=> cis-Aconitate + H2O (R01900, EC 4.2.1.3). Catalysed by aconitate hydratase 2 / 2-methylisocitrate dehydratase: slr0665. Alternatively: Citrate <=> Isocitrate (R01324, EC 4.2.1.3). Catalysed by aconitate hydratase 2 / 2-methylisocitrate dehydratase: slr0665.
(3) Isocitrate => 2-Oxoglutarate. Isocitrate + NADP+ <=> Oxalosuccinate + NADPH + H+ (R01899, EC 1.1.1.42). Catalysed by isocitrate dehydrogenase: icd (slr1289). Then: Oxalosuccinate <=> 2-Oxoglutarate + CO2 (R00268, EC 1.1.1.42). Catalysed by isocitrate dehydrogenase: icd. Alternatively: Isocitrate + NADP+ <=> 2-Oxoglutarate + CO2 + NADPH + H+ (R00267, EC 1.1.1.42). Catalysed by isocitrate dehydrogenase: icd.

## Reaction sequence 6
(1) Pyruvate + Thiamin diphosphate => 2-(alpha-Hydroxyethyl)thiamine diphosphate. Pyruvate + Thiamin diphosphate <=> 2-(alpha-Hydroxyethyl)thiamine diphosphate + CO2 (R00014, EC 1.2.4.1). Catalysed by pyruvate dehydrogenase E1 component subunit alpha: slr1934; pyruvate dehydrogenase E1 component subunit beta: pdhB (sll1721).
(2) 2-(alpha-Hydroxyethyl)thiamine diphosphate + Enzyme N6-(lipoyl)lysine <=> [Dihydrolipoyllysine-residue acetyltransferase] S-acetyldihydrolipoyllysine + Thiamin diphosphate (R03270, EC 1.2.4.1). Catalysed by pyruvate dehydrogenase E1 component subunit alpha: slr1934; pyruvate dehydrogenase E1 component subunit beta: pdhB.
(3) [Dihydrolipoyllysine-residue acetyltransferase] S-acetyldihydrolipoyllysine => Acetyl-CoA + Enzyme N6-(dihydrolipoyl)lysine. Acetyl-CoA + Enzyme N6-(dihydrolipoyl)lysine <=> CoA + [Dihydrolipoyllysine-residue acetyltransferase] S-acetyldihydrolipoyllysine (R02569, EC 2.3.1.12). Catalysed by pyruvate dehydrogenase E2 component (dihydrolipoyllysine-residue acetyltransferase): odhB (sll1841).
- Alternative to steps 1-3: Pyruvate => Acetyl-CoA. Pyruvate + CoA + NAD+ <=> Acetyl-CoA + CO2 + NADH + H+ (R00209, EC 1.2.1.104). Catalysed by pyruvate dehydrogenase E1 component subunit alpha: slr1934; pyruvate dehydrogenase E1 component subunit beta: pdhB; dihydrolipoyl dehydrogenase: phdD; pyruvate dehydrogenase E2 component (dihydrolipoyllysine-residue acetyltransferase): odhB. Alternatively: 2 Reduced ferredoxin + Acetyl-CoA + CO2 + 2 H+ <=> 2 Oxidized ferredoxin + Pyruvate + CoA (R01196, EC 1.2.7.1). Catalysed by pyruvate-ferredoxin/flavodoxin oxidoreductase: nifJ (sll0741). Alternatively: Pyruvate + CoA + Oxidized flavodoxin <=> Acetyl-CoA + CO2 + Reduced flavodoxin (R10866, EC 1.2.8.1). Catalysed by pyruvate-ferredoxin/flavodoxin oxidoreductase: nifJ.
(4) Enzyme N6-(dihydrolipoyl)lysine => Enzyme N6-(lipoyl)lysine. Enzyme N6-(dihydrolipoyl)lysine + NAD+ <=> Enzyme N6-(lipoyl)lysine + NADH + H+ (R07618, EC 1.8.1.4). Catalysed by dihydrolipoyl dehydrogenase: phdD.

## Reaction sequence 7
(1) L-Serine => O-Acetyl-L-serine. L-Serine + Acetyl-CoA <=> O-Acetyl-L-serine + CoA (R00586, EC 2.3.1.30). Catalysed by serine O-acetyltransferase: cysE (slr1348).
(2) O-Acetyl-L-serine + Hydrogen sulfide => L-Cysteine. O-Acetyl-L-serine + Hydrogen sulfide <=> L-Cysteine + Acetate (R00897, EC 2.5.1.47). Catalysed by cysteine synthase: cysM (sll0712), cysK (slr1842).

## Reaction sequence 8
(1) Acetyl-CoA <=> Acetyl phosphate. Acetyl-CoA + Orthophosphate <=> CoA + Acetyl phosphate (R00230, EC 2.3.1.8). Catalysed by phosphate acetyltransferase: pta (slr2132).
(2) Acetyl phosphate <=> Acetate. ATP + Acetate <=> ADP + Acetyl phosphate (R00315, EC 2.7.2.1). Catalysed by acetate kinase: ackA (sll1299).

## Reaction sequence 9
(1) Phosphoenolpyruvate + CO2 => Oxaloacetate. Orthophosphate + Oxaloacetate <=> H2O + Phosphoenolpyruvate + CO2 (R00345, EC 4.1.1.31). Catalysed by phosphoenolpyruvate carboxylase: ppc (sll0920).
(2) Oxaloacetate <=> (S)-Malate. (S)-Malate + NAD+ <=> Oxaloacetate + NADH + H+ (R00342, EC 1.1.1.37). Catalysed by malate dehydrogenase: citH (sll0891).

## Reaction sequence 10 (genes listed for only part of it)
(1) Acetyl-CoA <=> Pyruvate. Reaction R01196 (nifJ), as in the alternative to steps 1-3 of reaction sequence 6. Alternatively: Reaction R10866 (nifJ), as in the alternative to steps 1-3 of reaction sequence 6.
(2) Pyruvate => Phosphoenolpyruvate. ATP + Pyruvate + H2O <=> AMP + Phosphoenolpyruvate + Orthophosphate (R00199, EC 2.7.9.2). Catalysed by pyruvate, water dikinase: ppsA (slr0301).
(3) Phosphoenolpyruvate => Oxaloacetate. Reaction R00345 (ppc), as in step 1 of reaction sequence 9.
(4) Oxaloacetate <=> (S)-Malate. Reaction R00342 (citH), as in step 2 of reaction sequence 9.
(5) (S)-Malate <=> Fumarate. (S)-Malate <=> Fumarate + H2O (R01082, EC 4.2.1.2). Catalysed by fumarate hydratase, class II: fumC (slr0018).
(6) Fumarate <=> Succinate. Quinone + Succinate <=> Hydroquinone + Fumarate (R02164, EC 1.3.5.1). Catalysed by succinate dehydrogenase flavoprotein subunit: frdA (slr1233); succinate dehydrogenase iron-sulfur subunit: sdhB (sll0823), sdhB (sll1625); succinate dehydrogenase cytochrome b subunit: hdrB (slr0201).
(7) Succinate <=> Succinyl-CoA. ATP + Succinate + CoA <=> ADP + Orthophosphate + Succinyl-CoA (R00405, EC 6.2.1.5). Catalysed by succinyl-CoA synthetase alpha subunit: sucD (sll1557); succinyl-CoA synthetase beta subunit: sucC (sll1023).
(8) Succinyl-CoA <=> 2-Oxoglutarate. Reaction R01197. No gene is listed for this step.
(9) 2-Oxoglutarate <=> Isocitrate. Reaction R00267 (icd), as in step 3 of reaction sequence 5.
(10) Isocitrate => cis-Aconitate. Reaction R01900 (slr0665), as in step 2 of reaction sequence 5.
(11) cis-Aconitate => Citrate. Reaction R01325 (slr0665), as in step 2 of reaction sequence 5.
(12) Citrate => (3S)-Citryl-CoA. Reaction R01322. No gene is listed for this step.
(13) (3S)-Citryl-CoA => Oxaloacetate + Acetyl-CoA. Reaction R00354. No gene is listed for this step.

## Further reactions
- Acetyl-CoA => Malonyl-CoA. ATP + Acetyl-CoA + HCO3- <=> ADP + Orthophosphate + Malonyl-CoA (R00742, EC 6.4.1.2). Catalysed by acetyl-CoA carboxylase, biotin carboxylase subunit: accC (sll0053); acetyl-CoA carboxylase carboxyl transferase subunit alpha: accA (sll0728); acetyl-CoA carboxylase carboxyl transferase subunit beta: accD (sll0336); acetyl-CoA carboxylase biotin carboxyl carrier protein: accB (slr0435).
- Acetoacetyl-CoA <=> Acetyl-CoA. 2 Acetyl-CoA <=> CoA + Acetoacetyl-CoA (R00238, EC 2.3.1.9). Catalysed by acetyl-CoA C-acetyltransferase: thl (slr1993).
- Acetoacetyl-CoA <=> (R)-3-Hydroxybutanoyl-CoA. (R)-3-Hydroxybutanoyl-CoA + NADP+ <=> Acetoacetyl-CoA + NADPH + H+ (R01977, EC 1.1.1.36). Catalysed by acetoacetyl-CoA reductase: fabG (slr1994).
- D-Ribulose 1,5-bisphosphate => 2-Phosphoglycolate + 3-Phospho-D-glycerate. D-Ribulose 1,5-bisphosphate + Oxygen <=> 3-Phospho-D-glycerate + 2-Phosphoglycolate (R03140, EC 4.1.1.39). Catalysed by ribulose-bisphosphate carboxylase large chain: rbcL; ribulose-bisphosphate carboxylase small chain: rbcS.
- Glycine => L-Serine. 5,10-Methylenetetrahydrofolate + Glycine + H2O <=> Tetrahydrofolate + L-Serine (R00945, EC 2.1.2.1). Catalysed by glycine hydroxymethyltransferase: gylA (sll1931).
- (S)-Malate <=> Pyruvate. (S)-Malate + NAD+ <=> Pyruvate + CO2 + NADH + H+ (R00214, EC 1.1.1.38). Catalysed by malate dehydrogenase (oxaloacetate-decarboxylating): me (slr0721).
- Acetate => Acetyl-CoA. ATP + Acetate + CoA <=> AMP + Diphosphate + Acetyl-CoA (R00235, EC 6.2.1.1). Catalysed by acetyl-CoA synthetase: acs (sll0542).
- 10-Formyltetrahydrofolate => 5,10-Methenyltetrahydrofolate. 5,10-Methenyltetrahydrofolate + H2O <=> 10-Formyltetrahydrofolate + H+ (R01655, EC 3.5.4.9). Catalysed by methylenetetrahydrofolate dehydrogenase (NADP+) / methenyltetrahydrofolate cyclohydrolase: folD (sll0753).
- 5,10-Methenyltetrahydrofolate => 5,10-Methylenetetrahydrofolate. 5,10-Methylenetetrahydrofolate + NADP+ <=> 5,10-Methenyltetrahydrofolate + NADPH (R01220, EC 1.5.1.5). Catalysed by methylenetetrahydrofolate dehydrogenase (NADP+) / methenyltetrahydrofolate cyclohydrolase: folD.
- 5,10-Methylenetetrahydrofolate => 5-Methyltetrahydrofolate. 5-Methyltetrahydrofolate + NAD+ <=> 5,10-Methylenetetrahydrofolate + NADH + H+ (R07168, EC 1.5.1.54). Catalysed by methylenetetrahydrofolate reductase (NADH): slr2141.
- 2-Dehydro-3-deoxy-6-phospho-D-gluconate <=> D-Glyceraldehyde 3-phosphate + Pyruvate (R05605, EC 4.1.2.14). Catalysed by 2-dehydro-3-deoxyphosphogluconate aldolase / (4S)-4-hydroxy-2-oxoglutarate aldolase: eda (sll0107).
- 3-Phospho-D-glycerate => 3-Phosphonooxypyruvate. 3-Phospho-D-glycerate + NAD+ <=> 3-Phosphonooxypyruvate + NADH + H+ (R01513, EC 1.1.1.95). Catalysed by D-3-phosphoglycerate dehydrogenase / 2-oxoglutarate reductase: serA (sll1908).
- D-Ribose 5-phosphate <=> 5-Phospho-alpha-D-ribose 1-diphosphate. ATP + D-Ribose 5-phosphate <=> AMP + 5-Phospho-alpha-D-ribose 1-diphosphate (R01049, EC 2.7.6.1). Catalysed by ribose-phosphate pyrophosphokinase: prsA (sll0469).
- (Z)-But-2-ene-1,2,3-tricarboxylate <=> (2S,3R)-3-Hydroxybutane-1,2,3-tricarboxylate. (2S,3R)-3-Hydroxybutane-1,2,3-tricarboxylate <=> (Z)-But-2-ene-1,2,3-tricarboxylate + H2O (R04425, EC 4.2.1.99). Catalysed by aconitate hydratase 2 / 2-methylisocitrate dehydratase: slr0665.
- 2-Oxoglutarate => Succinyl-CoA. 2-Oxoglutarate + CoA + NAD+ <=> Succinyl-CoA + CO2 + NADH + H+ (R08549, EC 1.2.1.105). Catalysed by dihydrolipoyl dehydrogenase: phdD.
- alpha-D-Glucose 6-phosphate <=> beta-D-Fructose 6-phosphate (R02740, EC 5.3.1.9). Catalysed by glucose-6-phosphate isomerase: pgi.
- L-Serine => Ammonia + Pyruvate. L-Serine <=> Pyruvate + Ammonia (R00220, EC 4.3.1.19). Catalysed by threonine dehydratase: ilvA (slr2072).
- Ammonia => Carbamoyl phosphate. ATP + Ammonia + HCO3- <=> ADP + Carbamoyl phosphate + H2O (R00150, EC 2.7.2.2). Catalysed by carbamate kinase: arcC (sll0573).
- Formaldehyde => Formate. S-Formylglutathione + H2O <=> Formate + Glutathione (R00527, EC 3.1.2.12). Catalysed by S-formylglutathione hydrolase: sll0992.
- Formaldehyde => Formate. S-(Hydroxymethyl)glutathione + NAD+ <=> S-Formylglutathione + NADH + H+ (R06983, EC 1.1.1.284). Catalysed by S-(hydroxymethyl)glutathione dehydrogenase / alcohol dehydrogenase: sll0990.
- Links beta-D-Glucose and D-Glucono-1,5-lactone. beta-D-Glucose + NAD+ <=> D-Glucono-1,5-lactone + NADH + H+ (R01520, EC 1.1.1.47). Catalysed by glucose 1-dehydrogenase: gdh (sll1709).
- Links beta-D-Glucose and D-Glucono-1,5-lactone. beta-D-Glucose + NADP+ <=> D-Glucono-1,5-lactone + NADPH + H+ (R01521, EC 1.1.1.47). Catalysed by glucose 1-dehydrogenase: gdh.

The pathway described above: Carbon metabolism - Synechocystis sp. PCC 6803
KEGG pathway syn01200
Class: Pathway map

Carbon metabolism is the most basic aspect of life. This map presents an overall view of central carbon metabolism, where the number of carbons is shown for each compound denoted by a circle, excluding a cofactor (CoA, CoM, THF, or THMPT) that is replaced by an asterisk. The map contains carbon utilization pathways of glycolysis (map00010), pentose phosphate pathway (map00030), and citrate cycle (map00020), and six known carbon fixation pathways (map00710 and map00720) as well as some pathways of methane metabolism (map00680). The six carbon fixation pathways are: (1) reductive pentose phosphate cycle (Calvin cycle) in plants and cyanobacteria that perform oxygenic photosynthesis, (2) reductive citrate cycle in photosynthetic green sulfur bacteria and some chemolithoautotrophs, (3) 3-hydroxypropionate bi-cycle in photosynthetic green nonsulfur bacteria, two variants of 4-hydroxybutyrate pathways in Crenarchaeota called (4) hydroxypropionate-hydroxybutyrate cycle and (5) dicarboxylate-hydroxybutyrate cycle, and (6) reductive acetyl-CoA pathway in methanogenic bacteria.

## Modules complete in this genome
- Cysteine biosynthesis, serine => cysteine (M00021)
- Citrate cycle, first carbon oxidation, oxaloacetate => 2-oxoglutarate (M00010)
- Glycolysis, core module involving three-carbon compounds (M00002)
- Pentose phosphate pathway (Pentose phosphate cycle) (M00004)
- PRPP biosynthesis, ribose-5P => PRPP (M00005)
- Pentose phosphate pathway, oxidative phase, glucose-6P => ribulose-5P (M00006)
- Glycolysis (Embden-Meyerhof pathway), glucose => pyruvate (M00001)
- Pentose phosphate pathway, non-oxidative phase, fructose-6P => ribose-5P (M00007)
- Glycine cleavage system (M00621)
- Phosphate acetyltransferase-acetate kinase pathway, acetyl-CoA => acetate (M00579)
- CAM (Crassulacean acid metabolism), dark (M00168)
- Pyruvate oxidation, pyruvate => acetyl-CoA (M00307)
- Reductive pentose phosphate cycle (Calvin cycle) (M00165)
